Glyoxylate and dicarboxylate metabolism in an organism or community that the file does not name
Subsystem of Vibrionaceae_NWS_MAG_00017__testmultiplegenomes_RAST_fbamodel_SEED_model (TheMEMOLab/SalmonMicrobialGenomeAtlas_SMGA), a genome-scale metabolic model of an organism or community that the file does not name. It holds 6 reactions and 6 genes.
The model file names no subsystems; reactions are grouped by the subsystem or pathway that their identifiers have in BiGG, VMH, KEGG or MetaCyc, so a group may be only a fragment of its pathway.

- Isocitrate -> Succinate + Glyoxalate in the cytosol_0. isocitrate glyoxylate lyase succinate forming (EC 4.1.3.1), encoded by Vibrionaceae_NWS_MAG_00017__testmultiplegenomes.RAST.CDS.1955.
- 4-Hydroxy-2-oxoglutarate <-> Pyruvate + Glyoxalate in the cytosol_0. 4 hydroxy 2 oxoglutarate glyoxylate lyase pyruvate forming (EC 4.1.3.16, 4.1.3.42), encoded by Vibrionaceae_NWS_MAG_00017__testmultiplegenomes.RAST.CDS.3041 and Vibrionaceae_NWS_MAG_00017__testmultiplegenomes.RAST.CDS.3041.
- NADP + (R)-3-Hydroxybutanoyl-CoA <-> NADPH + H+ + Acetoacetyl-CoA in the cytosol_0. 3 Hydroxybutanoyl CoA NADP plus oxidoreductase (EC 1.1.1.36), encoded by Vibrionaceae_NWS_MAG_00017__testmultiplegenomes.RAST.CDS.136.
- H2O + 10-Formyltetrahydrofolate -> Formate + H+ + Tetrahydrofolate in the cytosol_0. 10-Formyltetrahydrofolate amidohydrolase (EC 3.5.1.10), encoded by Vibrionaceae_NWS_MAG_00017__testmultiplegenomes.RAST.CDS.1794.
- NAD + Formate -> NADH + CO2 in the cytosol_0. Formate:NAD+ oxidoreductase (EC 1.17.1.9, 1.2.1.2), encoded by Vibrionaceae_NWS_MAG_00017__testmultiplegenomes.RAST.CDS.2027.
- H2O + 2-Phosphoglycolate -> Phosphate + Glycolate in the cytosol_0. 2-Phosphoglycolate phosphohydrolase (EC 3.1.3.18), encoded by Vibrionaceae_NWS_MAG_00017__testmultiplegenomes.RAST.CDS.1514.

Genes: Vibrionaceae_NWS_MAG_00017__testmultiplegenomes.RAST.CDS.1955, Vibrionaceae_NWS_MAG_00017__testmultiplegenomes.RAST.CDS.2027, Vibrionaceae_NWS_MAG_00017__testmultiplegenomes.RAST.CDS.136, Vibrionaceae_NWS_MAG_00017__testmultiplegenomes.RAST.CDS.3041, Vibrionaceae_NWS_MAG_00017__testmultiplegenomes.RAST.CDS.1794, Vibrionaceae_NWS_MAG_00017__testmultiplegenomes.RAST.CDS.1514